One subsystem of GFM_MEintmetabat3163_SEED_model (celawson87/reverseEcology), a genome-scale metabolic model of an organism or community that the file does not name: 6 reactions and 9 genes.
The model file names no subsystems; reactions are grouped by the subsystem or pathway that their identifiers have in BiGG, VMH, KEGG or MetaCyc, so a group may be only a fragment of its pathway.

1. L-Citrulline:L-aspartate ligase (AMP-forming), EC 6.3.4.5
   ATP + L-Aspartate + Citrulline <=> AMP + L-Argininosuccinate + PPi  (cytosol_0)
   Genes: kb|g.236116.CDS.242

2. N-(L-Argininosuccinate) arginie-lyase, EC 4.3.2.1
   L-Argininosuccinate <=> Fumarate + L-Arginine  (cytosol_0)
   Genes: kb|g.236116.CDS.349

3. L-Glutamate:ammonia ligase (ADP-forming), EC 6.3.1.2
   ATP + NH3 + L-Glutamate => H+ + Phosphate + L-Glutamine + ADP  (cytosol_0)
   Genes: kb|g.236116.CDS.1097 or kb|g.236116.CDS.1096

4. L-Glutamine:D-fructose-6-phosphate aminotransferase (hexose, EC 2.6.1.16
   D-fructose-6-phosphate + L-Glutamine <=> L-Glutamate + D-Glucosamine phosphate  (cytosol_0)
   Genes: kb|g.236116.CDS.1689

5. L-Aspartate:2-oxoglutarate aminotransferase, EC 2.6.1.1
   L-Aspartate + 2-Oxoglutarate <=> Oxaloacetate + L-Glutamate  (cytosol_0)
   Genes: kb|g.236116.CDS.1563

6. L-Glutamate:NADP+ oxidoreductase (transaminating), EC 1.4.1.13
   NADP + 2 L-Glutamate <=> H+ + 2-Oxoglutarate + L-Glutamine + NADPH  (cytosol_0)
   Genes: kb|g.236116.CDS.46 and (kb|g.236116.CDS.873 or kb|g.236116.CDS.45)

Genes: kb|g.236116.CDS.349, kb|g.236116.CDS.1097, kb|g.236116.CDS.1096, kb|g.236116.CDS.1689, kb|g.236116.CDS.1563, kb|g.236116.CDS.242, kb|g.236116.CDS.46, kb|g.236116.CDS.873, kb|g.236116.CDS.45

Subsystem: Alanine, aspartate and glutamate metabolism